One subsystem of GCA_000018045.1 (dienerlab/2026_strain_course), a genome-scale metabolic model of an organism or community that the file does not name: 3 reactions and 1 gene.

- H2O + DNTP <=> H+ + PNP + DETP in the cytosol. rxn03721 (EC 3.1.8.1), encoded by CP000822_1_156. KEGG R05421; MetaNetX MNXR109569.
- H2O + Paraoxon <=> H+ + PNP + Diethylphosphoric acid in the cytosol. rxn03837 (EC 3.1.8.1), encoded by CP000822_1_156. KEGG R05548; MetaNetX MNXR109675.
- H2O + Aryl dialkyl phosphate <=> H+ + Phenol + Dialkyl phosphate in the cytosol. rxn11584 (EC 3.1.8.1), encoded by CP000822_1_156. KEGG R03979; MetaNetX MNXR108565.

Subsystem: parathion degradation